Pentose and glucuronate interconversions in [Clostridium] sp. CAG:452 (metagenomic species pangenome msp_0645)
Subsystem of Gut microbiome atlas model msp_0645, a genome-scale metabolic model of [Clostridium] sp. CAG:452 (metagenomic species pangenome msp_0645). It holds 4 reactions.
The model file names no subsystems; reactions are grouped by the subsystem or pathway that their identifiers have in BiGG, VMH, KEGG or MetaCyc, so a group may be only a fragment of its pathway.

reaction | equation | compartment | EC | gene rule | PMID
2,5-dioxopentanoate:NADP+ 5-oxidoreductase | H2O + NADP + 2,5-Dioxopentanoate -> NADPH + 2-Oxoglutarate + 2 H+ | cytosol | 1.2.1.26 | - | -
UDPglucose:NAD+ oxidoreductase | H2O + 2 NAD + UDP-glucose -> 2 NADH + 3 H+ + UDPglucuronate | cytosol | 1.1.1.22 | - | -
L-Arabinose ketol-isomerase | L-Arabinose <-> L-Ribulose | cytosol | 5.3.1.4 | - | -
ATP:L-rhamnulose 1-phosphotransferase | ATP + L-Lyxulose <-> ADP + L-Xylulose 1-phosphate | cytosol | 2.7.1.5 | - | -